One subsystem of MegaModel for ASV00120;seqs=250666;samples=667 from 4 members (ModelSEED/MicrobiomeNotebooks), a genome-scale metabolic model of an organism or community that the file does not name: 82 reactions and 43 genes.
The model file names no subsystems; reactions are grouped by the subsystem or pathway that their identifiers have in BiGG, VMH, KEGG or MetaCyc, so a group may be only a fragment of its pathway.

1. 1,2 diacylglycerol transport (extracellular to cytoplasm, n-C18:0)
   1,2-Diacyl-sn-glycerol (dioctadecanoyl, n-C18:0) [extracellular space] → 1,2-Diacyl-sn-glycerol (dioctadecanoyl, n-C18:0) [cytosol]

2. Acetaldehyde Reversible Transport
   Acetaldehyde [extracellular space] ⇌ Acetaldehyde [cytosol]
   MetaNetX MNXR95212

3. acetate transporter
   Acetate [extracellular space] ⇌ Acetate [cytosol]

4. adenine transport in via proton symport, reversible
   Adenine [extracellular space] + H+ [extracellular space] ⇌ Adenine [cytosol] + H+ [cytosol]

5. L-alanyl-L-aspartate transport via ABC system
   L-alanyl-L-aspartate [extracellular space] + ATP [cytosol] + H2O [cytosol] → ADP [cytosol] + L-alanyl-L-aspartate [cytosol] + H+ [cytosol] + phosphate [cytosol]
   Genes: HMPREF0990_RS01485 or HMPREF0990_RS01480 or HMPREF0990_RS11625 or HMPREF0990_RS01475
   MetaNetX MNXR66728

6. L-alanyl-L-glutamine transport via ABC system
   L-alanyl-L-glutamine [extracellular space] + ATP [cytosol] + H2O [cytosol] → ADP [cytosol] + L-alanyl-L-glutamine [cytosol] + H+ [cytosol] + phosphate [cytosol]
   Genes: HMPREF0990_RS01485 or HMPREF0990_RS01480 or HMPREF0990_RS11625 or HMPREF0990_RS01475
   MetaNetX MNXR66733

7. L-alanyl-L-glutamate transport via ABC system
   L-alanyl-L-glutamate [extracellular space] + ATP [cytosol] + H2O [cytosol] → ADP [cytosol] + L-alanyl-L-glutamate [cytosol] + H+ [cytosol] + phosphate [cytosol]
   Genes: HMPREF0990_RS01485 or HMPREF0990_RS01480 or HMPREF0990_RS01475 or HMPREF0990_RS11625
   MetaNetX MNXR27782

8. L-alanylglycine transport via ABC system
   L-alanylglycine [extracellular space] + ATP [cytosol] + H2O [cytosol] → ADP [cytosol] + L-alanylglycine [cytosol] + H+ [cytosol] + phosphate [cytosol]
   Genes: HMPREF0990_RS01485 or HMPREF0990_RS01480 or HMPREF0990_RS11625 or HMPREF0990_RS01475
   MetaNetX MNXR66734

9. L-alanyl-L-histidine transport via ABC system
   L-alanyl-L-histidine [extracellular space] + ATP [cytosol] + H2O [cytosol] → ADP [cytosol] + L-alanyl-L-histidine [cytosol] + H+ [cytosol] + phosphate [cytosol]
   Genes: HMPREF0990_RS01485 or HMPREF0990_RS01480 or HMPREF0990_RS11625 or HMPREF0990_RS01475
   MetaNetX MNXR66735

10. L-alanyl-L-leucine transport via ABC system
   L-alanyl-L-leucine [extracellular space] + ATP [cytosol] + H2O [cytosol] → ADP [cytosol] + L-alanyl-L-leucine [cytosol] + H+ [cytosol] + phosphate [cytosol]
   Genes: HMPREF0990_RS01485 or HMPREF0990_RS01480 or HMPREF0990_RS01475 or HMPREF0990_RS11625
   MetaNetX MNXR66736

11. L-alanyl-L-threonine transport via ABC system
   L-alanyl-L-threonine [extracellular space] + ATP [cytosol] + H2O [cytosol] → ADP [cytosol] + L-alanyl-L-threonine [cytosol] + H+ [cytosol] + phosphate [cytosol]
   Genes: HMPREF0990_RS01485 or HMPREF0990_RS01480 or HMPREF0990_RS01475 or HMPREF0990_RS11625
   MetaNetX MNXR79909

12. Alanine-Sodium symporter
   L-alanine [extracellular space] + Sodium [extracellular space] ⇌ Sodium [cytosol] + L-alanine [cytosol]
   Genes: HMPREF0990_RS10200
   MetaNetX MNXR637

13. L-Alanine Reversible Transport via Proton Symport
   L-alanine [extracellular space] + H+ [extracellular space] ⇌ L-alanine [cytosol] + H+ [cytosol]
   MetaNetX MNXR95704

14. Biotin transport via ABC system
   Biotin [extracellular space] + ATP [cytosol] + H2O [cytosol] → Biotin [cytosol] + ADP [cytosol] + H+ [cytosol] + phosphate [cytosol]
   Genes: HMPREF0990_RS10835
   MetaNetX MNXR27598

15. Calcium transport via proton antiport, irreversible
   calcium(2+) [extracellular space] + H+ [cytosol] → calcium(2+) [cytosol] + H+ [extracellular space]
   MetaNetX MNXR1036

16. L-cysteinylglycine transport via ABC system
   L-cysteinylglycine [extracellular space] + ATP [cytosol] + H2O [cytosol] → ADP [cytosol] + L-cysteinylglycine [cytosol] + H+ [cytosol] + phosphate [cytosol]
   Genes: HMPREF0990_RS01485 or HMPREF0990_RS01480 or HMPREF0990_RS01475 or HMPREF0990_RS11625
   MetaNetX MNXR1130

17. CO2 Transporter via Diffusion
   CO2 [extracellular space] ⇌ CO2 [cytosol]
   MetaNetX MNXR96810

18. Cobalt transport via ABC system
   Co2+ [extracellular space] + ATP [cytosol] + H2O [cytosol] → Co2+ [cytosol] + ADP [cytosol] + H+ [cytosol] + phosphate [cytosol]
   MetaNetX MNXR82019

19. M-diaminopimelic acid ABC transport
   meso-2,6-Diaminoheptanedioate [extracellular space] + ATP [cytosol] + H2O [cytosol] → meso-2,6-Diaminoheptanedioate [cytosol] + ADP [cytosol] + H+ [cytosol] + phosphate [cytosol]
   MetaNetX MNXR1433

20. Gemcitabine (2,2-difluorodeoxycytidine) Purine nucleoside ABC transporter
   Gemcitabine [extracellular space] + ATP [cytosol] + H2O [cytosol] → ADP [cytosol] + Gemcitabine [cytosol] + H+ [cytosol] + phosphate [cytosol]

21. 2,2-Difluorodeoxyuridine export
   2,2-Difluorodeoxyuridine [cytosol] → 2,2-Difluorodeoxyuridine [extracellular space]

22. Deoxyribose transport via ABC system
   2-deoxy-D-ribose [extracellular space] + ATP [cytosol] + H2O [cytosol] → 2-deoxy-D-ribose [cytosol] + ADP [cytosol] + H+ [cytosol] + phosphate [cytosol]
   Genes: (HMPREF0990_RS03580 or HMPREF0990_RS04995) and unknown genes and HMPREF0990_RS03580
   MetaNetX MNXR53371

23. D-Lactate Transport via Proton Symport
   D-lactate [extracellular space] + H+ [extracellular space] ⇌ H+ [cytosol] + D-lactate [cytosol]
   MetaNetX MNXR97838

24. ethanol reversible transport via proton symport
   Ethanol [extracellular space] + H+ [extracellular space] ⇌ Ethanol [cytosol] + H+ [cytosol]

25. formate transport in via proton symport
   Formate [extracellular space] + H+ [extracellular space] ⇌ Formate [cytosol] + H+ [cytosol]
   Genes: HMPREF0990_RS06215
   MetaNetX MNXR2278

26. formate transport via diffusion
   Formate [extracellular space] ⇌ Formate [cytosol]

27. Galactose Transport (Uniport)
   D-Galactose [extracellular space] ⇌ D-Galactose [cytosol]
   MetaNetX MNXR100025

28. Glycyl-L-asparagine transport via ABC system
   ATP [cytosol] + Glycyl-L-asparagine [extracellular space] + H2O [cytosol] → ADP [cytosol] + Glycyl-L-asparagine [cytosol] + H+ [cytosol] + phosphate [cytosol]
   Genes: HMPREF0990_RS01485 or HMPREF0990_RS01480 or HMPREF0990_RS11625 or HMPREF0990_RS01475
   MetaNetX MNXR66738

29. Glycyl-L-aspartate transport via ABC system
   ATP [cytosol] + Glycyl-L-aspartate [extracellular space] + H2O [cytosol] → ADP [cytosol] + Glycyl-L-aspartate [cytosol] + H+ [cytosol] + phosphate [cytosol]
   Genes: HMPREF0990_RS01485 or HMPREF0990_RS01480 or HMPREF0990_RS01475 or HMPREF0990_RS11625
   MetaNetX MNXR66732

30. Glycyl-L-glutamine transport via ABC system
   ATP [cytosol] + Glycyl-L-glutamine [extracellular space] + H2O [cytosol] → ADP [cytosol] + Glycyl-L-glutamine [cytosol] + H+ [cytosol] + phosphate [cytosol]
   Genes: HMPREF0990_RS01485 or HMPREF0990_RS01480 or HMPREF0990_RS01475 or HMPREF0990_RS11625
   MetaNetX MNXR66739

31. Glycyl-L-glutamate transport via ABC system
   ATP [cytosol] + Glycyl-L-glutamate [extracellular space] + H2O [cytosol] → ADP [cytosol] + Glycyl-L-glutamate [cytosol] + H+ [cytosol] + phosphate [cytosol]
   Genes: HMPREF0990_RS01485 or HMPREF0990_RS01480 or HMPREF0990_RS01475 or HMPREF0990_RS11625
   MetaNetX MNXR66729

32. Transport of Glycylleucine by the Apical Pept1 Amino Acid Transporters
   Glycylleucine [extracellular space] + H+ [extracellular space] → Glycylleucine [cytosol] + H+ [cytosol]
   Genes: HMPREF0990_RS01485 or HMPREF0990_RS01480 or HMPREF0990_RS11625 or HMPREF0990_RS01475
   MetaNetX MNXR100350

33. Hydrolysis of Glycylleucine, EC 3.4.11.2
   Glycylleucine + H2O ⇌ Glycine + L-leucine  (cytosol)
   Genes: HMPREF0990_RS03065 or HMPREF0990_RS02085
   MetaNetX MNXR100349

34. Hydrolysis of Prolylglycine, EC 3.4.13.18
   Glycylproline + H2O ⇌ L-proline + Glycine  (cytosol)
   Genes: HMPREF0990_RS03065 or HMPREF0990_RS02085
   MetaNetX MNXR100360

35. proline transporter
   Sodium [extracellular space] + L-proline [extracellular space] ⇌ Sodium [cytosol] + L-proline [cytosol]
   Genes: HMPREF0990_RS00930 or HMPREF0990_RS11200
   MetaNetX MNXR4455

36. Glycyl-L-methionine transport via ABC system
   ATP [cytosol] + Glycyl-L-methionine [extracellular space] + H2O [cytosol] → ADP [cytosol] + Glycyl-L-methionine [cytosol] + H+ [cytosol] + phosphate [cytosol]
   Genes: HMPREF0990_RS01485 or HMPREF0990_RS01480 or HMPREF0990_RS11625 or HMPREF0990_RS01475
   MetaNetX MNXR66730

37. Glycyl-L-phenylalanine transport via ABC system
   ATP [cytosol] + Glycylphenylalanine [extracellular space] + H2O [cytosol] → ADP [cytosol] + Glycylphenylalanine [cytosol] + H+ [cytosol] + phosphate [cytosol]
   Genes: HMPREF0990_RS01485 or HMPREF0990_RS01480 or HMPREF0990_RS01475 or HMPREF0990_RS11625
   MetaNetX MNXR29610

38. Glycyl-L-proline transport via ABC system
   ATP [cytosol] + Glycylproline [extracellular space] + H2O [cytosol] → ADP [cytosol] + Glycylproline [cytosol] + H+ [cytosol] + phosphate [cytosol]
   Genes: HMPREF0990_RS01485 or HMPREF0990_RS01480 or HMPREF0990_RS01475 or HMPREF0990_RS11625
   MetaNetX MNXR27780

39. Guanosine Transport in via Proton Symport Reversible
   Guanosine [extracellular space] + H+ [extracellular space] ⇌ Guanosine [cytosol] + H+ [cytosol]
   MetaNetX MNXR2819

40. H2O Transport via Diffusion
   H2O [extracellular space] ⇌ H2O [cytosol]
   MetaNetX MNXR98641

41. Mercury (Hg+2) ABC transporter
   Hg2+ [cytosol] + ATP [cytosol] + H2O [cytosol] → ADP [cytosol] + H+ [cytosol] + Hg2+ [extracellular space] + phosphate [cytosol]
   Genes: HMPREF0990_RS01620 or HMPREF0990_RS07295 or HMPREF0990_RS11075 or HMPREF0990_RS03675
   MetaNetX MNXR2956

42. Lactulose transport via proton symport
   H+ [extracellular space] + Lactulose [extracellular space] ⇌ H+ [cytosol] + Lactulose [cytosol]

43. L-methionyl-L-alanine transport via ABC system
   ATP [cytosol] + H2O [cytosol] + L-methionyl-L-alanine [extracellular space] → ADP [cytosol] + H+ [cytosol] + L-methionyl-L-alanine [cytosol] + phosphate [cytosol]
   Genes: HMPREF0990_RS01485 or HMPREF0990_RS01480 or HMPREF0990_RS11625 or HMPREF0990_RS01475
   MetaNetX MNXR79907

44. L-methionine reversible transport via proton symport
   H+ [extracellular space] + L-methionine [extracellular space] ⇌ H+ [cytosol] + L-methionine [cytosol]

45. Menaquinone secretion (menaquinone 7)
   Menaquinone 7 [extracellular space] → Menaquinone 7 [cytosol]
   MetaNetX MNXR80882

46. Nicotinic acid transport by proton symport reversible
   Nicotinate [cytosol] + H+ [cytosol] ⇌ H+ [extracellular space] + Nicotinate [extracellular space]

47. Sodium Proton Antiporter (H:Na Is 1:1)
   H+ [extracellular space] + Sodium [cytosol] ⇌ H+ [cytosol] + Sodium [extracellular space]
   Genes: HMPREF0990_RS09965 or (unknown gene and HMPREF0990_RS09965)
   MetaNetX MNXR101803

48. Transport of Ammonium ion, EC 3.2.1.18
   Ammonium [extracellular space] ⇌ Ammonium [cytosol]
   MetaNetX MNXR82602

49. O2 transport in via diffusion
   O2 [extracellular space] → O2 [cytosol]

50. Lead (Pb+2) ABC transporter
   Lead [cytosol] + ATP [cytosol] + H2O [cytosol] → ADP [cytosol] + H+ [cytosol] + Lead [extracellular space] + phosphate [cytosol]
   Genes: HMPREF0990_RS03675 or HMPREF0990_RS01620 or HMPREF0990_RS11075 or HMPREF0990_RS07295
   MetaNetX MNXR94339

51. PIt7ir
   3 Sodium [extracellular space] + phosphate [extracellular space] → 3 Sodium [cytosol] + phosphate [cytosol]
   Genes: HMPREF0990_RS11695 or HMPREF0990_RS09225

52. D-ribose transport out via ABC system
   D-ribose [cytosol] + ATP [cytosol] + H2O [cytosol] → ADP [cytosol] + H+ [cytosol] + phosphate [cytosol] + D-ribose [extracellular space]
   Genes: (HMPREF0990_RS03580 or HMPREF0990_RS04995) and unknown gene and HMPREF0990_RS03580 and unknown gene
   MetaNetX MNXR69860

53. riboflavin transport in via proton symport reversible
   H+ [extracellular space] + Riboflavin [extracellular space] ⇌ H+ [cytosol] + Riboflavin [cytosol]
   Genes: HMPREF0990_RS12305 or HMPREF0990_RS10815
   MetaNetX MNXR4624

54. Siroheme transport via ABC system
   ATP [cytosol] + H2O [cytosol] + Siroheme [extracellular space] → ADP [cytosol] + H+ [cytosol] + phosphate [cytosol] + Siroheme [cytosol]

55. Thymidine Transport in via Proton Symport Reversible
   H+ [extracellular space] + Thymidine [extracellular space] ⇌ Thymidine [cytosol] + H+ [cytosol]
   MetaNetX MNXR5042

56. Thiamine Transport in via Proton Antiport
   H+ [cytosol] + Thiamin [extracellular space] ⇌ Thiamin [cytosol] + H+ [extracellular space]
   MetaNetX MNXR104829

57. uracil transport in via proton symport reversible
   H+ [extracellular space] + uracil [extracellular space] ⇌ H+ [cytosol] + uracil [cytosol]
   Genes: HMPREF0990_RS02445
   MetaNetX MNXR5294

58. Major Facilitator (Mfs) Tcdb:2.A.18.6.3
   L-glutamate [extracellular space] + Sodium [extracellular space] → L-glutamate [cytosol] + Sodium [cytosol]
   Genes: HMPREF0990_RS05120

59. Major Facilitator(MFS) TCDB:2.A.1.14.6
   Chloride [extracellular space] ⇌ Chloride [cytosol]
   Genes: HMPREF0990_RS10620
   MetaNetX MNXR1218

60. N-acetylgalactosamine reversible transport via proton symport
   N-acetyl-D-galactosamine [extracellular space] + H+ [extracellular space] ⇌ N-acetyl-D-galactosamine [cytosol] + H+ [cytosol]

61. acgam[c] transport via proton symport
   N-acetyl-D-glucosamine [extracellular space] + H+ [extracellular space] ⇌ N-acetyl-D-glucosamine [cytosol] + H+ [cytosol]
   MetaNetX MNXR29572

62. N-acetylneuraminic acid uptake via ABC transporter
   N-acetylneuraminate [extracellular space] + ATP [cytosol] + H2O [cytosol] → N-acetylneuraminate [cytosol] + ADP [cytosol] + H+ [cytosol] + phosphate [cytosol]

63. Dextrin uptake via ABC transporter
   Dextrin [extracellular space] + ATP [cytosol] + H2O [cytosol] → ADP [cytosol] + Dextrin [cytosol] + H+ [cytosol] + phosphate [cytosol]

64. Folate Transport by ABCa11
   ATP [cytosol] + Folate [cytosol] + H2O [cytosol] → ADP [cytosol] + Folate [extracellular space] + H+ [cytosol] + phosphate [cytosol]
   Genes: 411460.6.1974_26.peg or 411460.6.1975_27.peg or 411460.6.1976_27.peg

65. fumarate irreversible transport via symport
   Fumarate [extracellular space] + H+ [extracellular space] → Fumarate [cytosol] + H+ [cytosol]

66. Glycerol Transport via Channel
   Glycerol [cytosol] ⇌ Glycerol [extracellular space]
   MetaNetX MNXR100343

67. Transport of L-Isoleucine  via Sodium Symport
   L-isoleucine [extracellular space] + Sodium [extracellular space] → L-isoleucine [cytosol] + Sodium [cytosol]
   Genes: 411460.6.763_27.peg
   MetaNetX MNXR100823

68. Transport of L-Leucine via Sodium Symport
   L-leucine [extracellular space] + Sodium [extracellular space] → L-leucine [cytosol] + Sodium [cytosol]
   Genes: 411460.6.763_27.peg
   MetaNetX MNXR101056

69. L-Lactate Reversible Transport via Proton Symport
   H+ [extracellular space] + L-lactate [extracellular space] ⇌ H+ [cytosol] + L-lactate [cytosol]
   MetaNetX MNXR101277

70. O2 Transport (Diffusion)
   O2 [extracellular space] ⇌ O2 [cytosol]
   MetaNetX MNXR102090

71. Pantothenate transport via ECF transporter
   ATP [cytosol] + H2O [cytosol] + (R)-Pantothenate [extracellular space] → ADP [cytosol] + H+ [cytosol] + phosphate [cytosol] + (R)-Pantothenate [cytosol]
   Genes: 411460.6.2449.peg

72. Pantothenate sodium symporter
   Sodium [extracellular space] + (R)-Pantothenate [extracellular space] → Sodium [cytosol] + (R)-Pantothenate [cytosol]
   Genes: 411460.6.2211.peg
   MetaNetX MNXR103054

73. Propionate transport via proton symport reversible
   H+ [cytosol] + Propionate [cytosol] ⇌ H+ [extracellular space] + Propionate [extracellular space]

74. Pyridoxine transport via ECF transporter
   ATP [cytosol] + H2O [cytosol] + Pyridoxine [extracellular space] → ADP [cytosol] + H+ [cytosol] + phosphate [cytosol] + Pyridoxine [cytosol]
   Genes: 411460.6.260_17.peg

75. Transport of Pyridoxal
   Pyridoxal [extracellular space] ⇌ Pyridoxal [cytosol]
   MetaNetX MNXR103370

76. Riboflavin Transport (ATP Dependent)
   ATP [cytosol] + H2O [cytosol] + Riboflavin [extracellular space] → ADP [cytosol] + H+ [cytosol] + phosphate [cytosol] + Riboflavin [cytosol]
   Genes: 411460.6.1079.peg or 411460.6.88.peg
   MetaNetX MNXR104031

77. stachyose transport via ABC system (import)
   ATP [cytosol] + H2O [cytosol] + Stachyose [extracellular space] → ADP [cytosol] + H+ [cytosol] + phosphate [cytosol] + Stachyose [cytosol]

78. succinate transport via proton symport
   H+ [extracellular space] + Succinate [extracellular space] ⇌ H+ [cytosol] + Succinate [cytosol]
   MetaNetX MNXR4949

79. L-Valine Transport in via Sodium Symport
   Sodium [extracellular space] + L-valine [extracellular space] → Sodium [cytosol] + L-valine [cytosol]
   Genes: 411460.6.763_27.peg
   MetaNetX MNXR105189

80. H+/K+ Gastric/Non-Gastric P-ATPase And ABC ATPase, EC 3.6.3.10, 3.6.3.12
   ATP [cytosol] + H2O [cytosol] + potassium [extracellular space] → potassium [cytosol] + ADP [cytosol] + H+ [extracellular space] + phosphate [cytosol]
   Genes: HMPREF0990_RS08560 or HMPREF0990_RS08565 or HMPREF0990_RS08555
   MetaNetX MNXR100657

81. potassium transport via uniport reversible (facilitated diffusion)
   potassium [extracellular space] ⇌ potassium [cytosol]
   MetaNetX MNXR3189

82. potassium proton antiporter irreversible
   H+ [extracellular space] + potassium [cytosol] → H+ [cytosol] + potassium [extracellular space]
   Genes: HMPREF0990_RS08545 or HMPREF0990_RS02900 or HMPREF0990_RS10740 or HMPREF0990_RS10745 or HMPREF0990_RS02895 or HMPREF0990_RS08540

Genes: HMPREF0990_RS01485, HMPREF0990_RS01480, HMPREF0990_RS11625, HMPREF0990_RS01475, HMPREF0990_RS10200, HMPREF0990_RS10835, HMPREF0990_RS03580, HMPREF0990_RS04995, HMPREF0990_RS06215, HMPREF0990_RS03065, HMPREF0990_RS02085, HMPREF0990_RS01620, HMPREF0990_RS07295, HMPREF0990_RS11075, HMPREF0990_RS03675, HMPREF0990_RS08560, HMPREF0990_RS08565, HMPREF0990_RS08555, HMPREF0990_RS08545, HMPREF0990_RS02900, HMPREF0990_RS10740, HMPREF0990_RS10745, HMPREF0990_RS02895, HMPREF0990_RS08540, HMPREF0990_RS09965, HMPREF0990_RS11695, HMPREF0990_RS09225, HMPREF0990_RS00930, HMPREF0990_RS11200, HMPREF0990_RS12305, HMPREF0990_RS10815, HMPREF0990_RS02445, HMPREF0990_RS05120, HMPREF0990_RS10620, 411460.6.1974_26.peg, 411460.6.1975_27.peg, 411460.6.1976_27.peg, 411460.6.763_27.peg, 411460.6.2449.peg, 411460.6.2211.peg, 411460.6.260_17.peg, 411460.6.1079.peg, 411460.6.88.peg

Subsystem: Transport, extracellular